Model Exported from COBRA Toolbox (emilpaulitz/PCM): Selenocompound metabolism
Organism: an organism or community that the file does not name
5 reactions and 18 genes.

reaction | equation | compartment | EC | gene rule | PMID
R03596: hydrogen selenide:NADP+ oxidoreductase | 3 Nicotinamide adenine dinucleotide phosphate - reduced + 5 H+, proton + Selenite -> 3 H2O, water + 3 Nicotinamide adenine dinucleotide phosphate + Hydrogen selenide | chloroplast | 1.8.1.9 | CFC21_022077 or lcl_CM022214.1_prot_KAF6999681.1_1573 or lcl_CM022214.1_prot_KAF6999682.1_1572 or lcl_CM022215.1_prot_KAF7007110.1_1848 | -
R09366: Se-methyl-L-selenocysteine methaneselenol-lyase (deaminating; pyruvate-forming) | H2O, water + Se-Methyl-L-selenocysteine -> Ammonia + Pyruvate + Methaneselenol | chloroplast | 4.4.1.1, 4.4.1.13 | CFC21_096380 or CFC21_101337 or CFC21_107777 | -
R09372: methaneselenol:NADP+ oxidoreductase | 2 Nicotinamide adenine dinucleotide phosphate - reduced + 2 H+, proton + Methylselenic acid <-> 2 H2O, water + 2 Nicotinamide adenine dinucleotide phosphate + Methaneselenol | chloroplast | 1.8.1.9 | CFC21_022077 or lcl_CM022214.1_prot_KAF6999681.1_1573 or lcl_CM022214.1_prot_KAF6999682.1_1572 or lcl_CM022215.1_prot_KAF7007110.1_1848 | -
R03601: O3-Acetyl-L-serine acetate-lyase (adding hydrogen sulfide) | O-Acetyl-L-serine + Hydrogen selenide -> Acetate + H+, proton + L-Selenocysteine | chloroplast | 2.5.1.47 | CFC21_034114 or CFC21_039936 or CFC21_046011 or CFC21_063958 or lcl_CM022217.1_prot_KAF7021117.1_1107 or lcl_CM022218.1_prot_KAF7027952.1_1399 or lcl_CM022219.1_prot_KAF7035086.1_1042 | -
R04929: ATP:selenate adenylyltransferase | Adenosine 5-triphosphate + H+, proton + Selenate -> Diphosphate, Pyrophosphate + Adenylyl selenate | chloroplast | 2.7.7.4 | CFC21_027276 or CFC21_067616 or CFC21_079450 or lcl_CM022214.1_prot_KAF6998534.1_402 | -